Pathway: Metabolic pathways - Desmodus rotundus (common vampire bat) (part 8 of 15)
KEGG pathway dro01100
Organism: Desmodus rotundus (common vampire bat) (Eukaryotes > Animals > Mammals > Chiroptera)
Projected from a reference pathway through KEGG orthologs, so not all of it need apply to this organism.

[Further reactions]
- L-Ornithine <=> Putrescine. L-Ornithine <=> Putrescine + CO2 (R00670, EC 4.1.1.17). Catalysed by ornithine decarboxylase: ODC1 (112297713), 112299078.
- Lc3Cer <=> Paragloboside. UDP-D-galactose + Lc3Cer <=> UDP + Paragloboside (R05977, EC 2.4.1.275, 2.4.1.-). Catalysed by beta-1,4-galactosyltransferase 1: B4GALT1; beta-1,4-galactosyltransferase 2: B4GALT2; beta-1,4-galactosyltransferase 3: B4GALT3; beta-1,4-galactosyltransferase 4: B4GALT4 (112320685).
- Hexadecanoic acid <=> Palmitoyl-CoA. ATP + Hexadecanoic acid + CoA <=> AMP + Palmitoyl-CoA + Diphosphate (R01280, EC 6.2.1.3). Catalysed by long-chain-fatty-acid---CoA ligase: ACSL4 (112296846), ACSL5 (112300314), ACSL6 (112301613), ACSL1 (112306712), ACSL3 (112308046); long-chain-fatty-acid---CoA ligase: ACSBG1 (112305988), ACSBG2 (112312255).
- Ubiquinone + NADH + H+ => Ubiquinol + NAD+. Ubiquinone + NADH + H+ + 4 H+ <=> Ubiquinol + NAD+ + 4 H+ (R11945, EC 7.1.1.2). Catalysed by NADH-ubiquinone oxidoreductase chain 1: ND1 (17046640); NADH-ubiquinone oxidoreductase chain 2: ND2 (17046643); NADH-ubiquinone oxidoreductase chain 3: ND3 (17046637); NADH-ubiquinone oxidoreductase chain 4: ND4 (17046627); NADH-ubiquinone oxidoreductase chain 4L: ND4L (17046631); NADH-ubiquinone oxidoreductase chain 5: ND5 (17046641); NADH-ubiquinone oxidoreductase chain 6: ND6 (17046628); NADH dehydrogenase (ubiquinone) Fe-S protein 1: NDUFS1 (112307774); NADH dehydrogenase (ubiquinone) Fe-S protein 2: NDUFS2 (112298899); NADH dehydrogenase (ubiquinone) Fe-S protein 3: NDUFS3 (112303379); NADH dehydrogenase (ubiquinone) Fe-S protein 7: NDUFS7 (112312661); NADH dehydrogenase (ubiquinone) Fe-S protein 8: NDUFS8 (112317128); NADH dehydrogenase (ubiquinone) flavoprotein 1: NDUFV1 (112317410); NADH dehydrogenase (ubiquinone) flavoprotein 2: NDUFV2 (112322679).
- Ubiquinone + Succinate <=> Ubiquinol + Fumarate (R13223, EC 1.3.5.1). Catalysed by succinate dehydrogenase (ubiquinone) flavoprotein subunit: SDHA; succinate dehydrogenase (ubiquinone) iron-sulfur subunit: SDHB.
- D-Ribose 5-phosphate <=> 5-Phospho-alpha-D-ribose 1-diphosphate. ATP + D-Ribose 5-phosphate <=> AMP + 5-Phospho-alpha-D-ribose 1-diphosphate (R01049, EC 2.7.6.1). Catalysed by ribose-phosphate pyrophosphokinase: PRPS1 (112296838), PRPS2 (112313237).
- (Glc)3 (GlcNAc)2 (Man)9 (PP-Dol)1 + Protein asparagine <=> Dolichyl diphosphate + (Glc)3 (GlcNAc)2 (Man)9 (Asn)1. Protein asparagine + G00008 <=> Dolichyl diphosphate + G00009 (R05976, EC 2.4.99.18). Catalysed by dolichyl-diphosphooligosaccharide---protein glycosyltransferase: STT3A (112301775), STT3B (112309654); dolichyl-diphosphooligosaccharide---protein glycosyltransferase subunit 1 (ribophorin I): RPN1 (112322572); dolichyl-diphosphooligosaccharide---protein glycosyltransferase subunit 2 (ribophorin II): RPN2 (112303601); dolichyl-diphosphooligosaccharide---protein glycosyltransferase subunit DAD1/OST2: DAD1 (112301551); dolichyl-diphosphooligosaccharide---protein glycosyltransferase subunit DDOST/WBP1: DDOST (112299176).
- ADP + Orthophosphate <=> ATP + H2O. ATP + H2O <=> ADP + Orthophosphate (R00086, EC 3.6.1.15, 3.6.1.5, 3.6.1.-). Catalysed by adenosinetriphosphatase: ENTPD2 (112306349); apyrase: ENTPD8 (112306209), ENTPD1 (112307065), ENTPD3 (112309626); nucleoside-triphosphatase: NTPCR (112306065).
- Malonyl-[acyl-carrier protein] + Hexadecanoyl-[acp] <=> 3-Oxostearoyl-[acp]. Hexadecanoyl-[acp] + Malonyl-[acyl-carrier protein] <=> 3-Oxostearoyl-[acp] + Acyl-carrier protein + CO2 (R07762, EC 2.3.1.179, 2.3.1.199). Catalysed by 3-oxoacyl-[acyl-carrier-protein] synthase II: OXSM; elongation of very long chain fatty acids protein 6: ELOVL6 (112296252).
- Octanoyl-[acp] <=> Octanoic acid. Octanoyl-[acp] + H2O <=> Acyl-carrier protein + Octanoic acid (R08157, EC 3.1.2.21). Catalysed by medium-chain acyl-[acyl-carrier-protein] hydrolase: OLAH.
- Decanoyl-[acp] <=> Decanoic acid. Decanoyl-[acp] + H2O <=> Acyl-carrier protein + Decanoic acid (R08158, EC 3.1.2.21). Catalysed by medium-chain acyl-[acyl-carrier-protein] hydrolase: OLAH.
- Tetradecanoyl-[acp] <=> Tetradecanoic acid. Tetradecanoyl-[acp] + H2O <=> Acyl-carrier protein + Tetradecanoic acid (R08159, EC 3.1.2.14). Catalysed by fatty acid synthase, animal type: FASN.
- Hexadecanoyl-[acp] <=> Hexadecanoic acid. Hexadecanoyl-[acp] + H2O <=> Acyl-carrier protein + Hexadecanoic acid (R01706, EC 2.3.1.85). Catalysed by fatty acid synthase, animal type: FASN.
- Hexadecanoic acid <=> Palmitoyl-CoA. Palmitoyl-CoA + H2O <=> CoA + Hexadecanoic acid (R01274, EC 3.1.2.2, 3.1.2.22). Catalysed by acyl-coenzyme A thioesterase 1/2/4: 112311477; palmitoyl-protein thioesterase: PPT1 (112299191), PPT2 (112302223); acyl-coenzyme A thioesterase 7: ACOT7 (112299443).
- Palmitoyl-CoA + Retinol <=> CoA + Retinyl palmitate (R02367, EC 2.3.1.76). Catalysed by diacylglycerol O-acyltransferase 1: DGAT1; diacylglycerol O-acyltransferase 2-like protein 4: AWAT2 (112299986).
- Links Retinyl palmitate and Hexadecanoic acid + Retinol. Retinyl palmitate + H2O <=> Retinol + Hexadecanoic acid (R02368, EC 3.1.1.-). Catalysed by patatin-like phospholipase domain-containing protein 4: PNPLA4 (112313366).
- Retinol <=> Retinal. Retinol + NAD+ <=> Retinal + NADH + H+ (R02124, EC 1.1.1.1, 1.1.1.105). Catalysed by S-(hydroxymethyl)glutathione dehydrogenase / alcohol dehydrogenase: ADH5 (112317809); retinol dehydrogenase / 3alpha-hydroxysteroid dehydrogenase: DHRS9; retinol dehydrogenase 16: 112318973; alcohol dehydrogenase 1/7: 112317769, ADH7 (112317802); alcohol dehydrogenase 6: ADH6 (112317676); all-trans-retinol dehydrogenase (NAD+): SDR16C5 (112315502); dehydrogenase/reductase SDR family member 7C: DHRS7C (112308877).
- Retinal <=> beta-Carotene. beta-Carotene + Oxygen <=> 2 Retinal (R00032, EC 1.13.11.63). Catalysed by beta-carotene 15,15'-dioxygenase: BCO1 (112300657).
- Retinal <=> Retinoate. Retinal + NAD+ + H2O <=> Retinoate + NADH + H+ (R02123, EC 1.2.1.36). Catalysed by retinal dehydrogenase: ALDH1A1 (112300261), ALDH1A3 (112305956), ALDH1A2 (112311378).
- Retinoate <=> all-trans-4-Hydroxyretinoic acid. Retinoate + [Reduced NADPH---hemoprotein reductase] + Oxygen <=> all-trans-4-Hydroxyretinoic acid + [Oxidized NADPH---hemoprotein reductase] + H2O (R08392, EC 1.14.14.1, 1.14.14.-). Catalysed by cytochrome P450 family 1 subfamily A1: 112301821; cytochrome P450 family 1 subfamily A2: CYP1A2; cytochrome P450 family 2 subfamily A: 112320011; cytochrome P450 family 2 subfamily B: 112319965; cytochrome P450 family 2 subfamily C: 112300219; cytochrome P450 family 2 subfamily S1: CYP2S1 (112320225); cytochrome P450 family 2 subfamily W1: CYP2W1 (112319430); cytochrome P450 family 3 subfamily A: 112314814, 112314817; cytochrome P450 family 26 subfamily A: CYP26A1 (112307388); cytochrome P450 family 26 subfamily B: CYP26B1 (112298127); cytochrome P450 family 26 subfamily C: CYP26C1 (112307409).
- Retinal <=> Retinoate. Retinal + Oxygen + H2O <=> Retinoate + Hydrogen peroxide (R02125, EC 1.2.3.1). Catalysed by aldehyde oxidase: 112307752.
- Links Retinol and Retinyl ester. Acyl-CoA + Retinol <=> CoA + Retinyl ester (R02366, EC 2.3.1.76). Catalysed by diacylglycerol O-acyltransferase 1: DGAT1; diacylglycerol O-acyltransferase 2-like protein 4: AWAT2.
- Links Retinyl ester and 11-cis-Retinol. Retinyl ester + H2O <=> 11-cis-Retinol + Fatty acid (R08388, EC 3.1.1.64). Catalysed by retinoid isomerohydrolase / lutein isomerase: RPE65 (112309291).
- 11-cis-Retinol <=> 11-cis-Retinyl palmitate. Palmitoyl-CoA + 11-cis-Retinol <=> CoA + 11-cis-Retinyl palmitate (R08381, EC 2.3.1.76). Catalysed by diacylglycerol O-acyltransferase 1: DGAT1.
- 11-cis-Retinol <=> 11-cis-Retinyl palmitate. Palmitoylphosphatidylcholine + 11-cis-Retinol <=> 11-cis-Retinyl palmitate + 2-Acyl-sn-glycero-3-phosphocholine (R08389, EC 2.3.1.135). Catalysed by phosphatidylcholine-retinol O-acyltransferase: LRAT (112312204).
- Retinol <=> Retinal. Retinol + NADP+ <=> Retinal + NADPH + H+ (R08379, EC 1.1.1.300, 1.1.1.-). Catalysed by short-chain dehydrogenase/reductase 3: DHRS3 (112299121); dehydrogenase/reductase SDR family member 4: 112301240; retinol dehydrogenase 8: RDH8 (112301359); retinol dehydrogenase 10: RDH10 (112320828); retinol dehydrogenase 11: RDH11 (112311797); retinol dehydrogenase 12: RDH12 (112311390); retinol dehydrogenase 13: RDH13 (112314049).
- Links Retinol and Retinyl ester. Phosphatidylcholine + Retinol <=> 2-Acyl-sn-glycero-3-phosphocholine + Retinyl ester (R08387, EC 2.3.1.135). Catalysed by phosphatidylcholine-retinol O-acyltransferase: LRAT.
- CoA <=> Acyl-carrier protein. CoA + Apo-[acyl-carrier protein] <=> Adenosine 3',5'-bisphosphate + Acyl-carrier protein (R01625, EC 2.7.8.-). Catalysed by 4'-phosphopantetheinyl transferase: AASDHPPT (112314349).
- Pantetheine 4'-phosphate <=> Dephospho-CoA. Dephospho-CoA + H2O <=> Pantetheine 4'-phosphate + AMP (R03036, EC 3.6.1.9). Catalysed by ectonucleotide pyrophosphatase/phosphodiesterase family member 1/3: ENPP3 (112297066), ENPP1 (112297067).
- Acetyl-CoA <=> Malonyl-CoA. Malonyl-CoA <=> Acetyl-CoA + CO2 (R00233, EC 4.1.1.9). Catalysed by malonyl-CoA decarboxylase: MLYCD (112300722).
- Malonyl-CoA <=> Very-long-chain 3-oxoacyl-CoA. Very-long-chain acyl-CoA + Malonyl-CoA <=> Very-long-chain 3-oxoacyl-CoA + CO2 + CoA (R10825, EC 2.3.1.199). Catalysed by elongation of very long chain fatty acids protein 6: ELOVL6; elongation of very long chain fatty acids protein 2: ELOVL2 (112309242); elongation of very long chain fatty acids protein 5: ELOVL5 (112302283); elongation of very long chain fatty acids protein 1: ELOVL1 (112314592); elongation of very long chain fatty acids protein 3: ELOVL3 (112300465); elongation of very long chain fatty acids protein 4: ELOVL4 (112319333); elongation of very long chain fatty acids protein 7: ELOVL7 (112321022).
- Acetoacetyl-CoA <=> Acetoacetate. Succinyl-CoA + Acetoacetate <=> Succinate + Acetoacetyl-CoA (R00410, EC 2.8.3.5). Catalysed by 3-oxoacid CoA-transferase: OXCT2 (112299185), OXCT1 (112320986).
- Acetoacetyl-CoA <=> Acetoacetate. ATP + Acetoacetate + CoA <=> AMP + Diphosphate + Acetoacetyl-CoA (R01357, EC 6.2.1.16). Catalysed by acetoacetyl-CoA synthetase: AACS (112310646).
- Cholesterol <=> Cholesterol sulfate. Cholesterol + Sulfate <=> Cholesterol sulfate + H2O (R08941, EC 3.1.6.2). Catalysed by steryl-sulfatase: STS (112313384).
- Cholesterol <=> Cholesterol sulfate. Cholesterol + 3'-Phosphoadenylyl sulfate <=> Cholesterol sulfate + Adenosine 3',5'-bisphosphate (R08977, EC 2.8.2.2). Catalysed by alcohol sulfotransferase: SULT2B1 (112310043).
- 3alpha,7alpha-Dihydroxy-5beta-cholestane <=> 3alpha,7alpha,12alpha-Trihydroxy-5beta-cholestane. 3alpha,7alpha-Dihydroxy-5beta-cholestane + [Reduced NADPH---hemoprotein reductase] + Oxygen <=> 3alpha,7alpha,12alpha-Trihydroxy-5beta-cholestane + [Oxidized NADPH---hemoprotein reductase] + H2O (R07204, EC 1.14.14.139). Catalysed by sterol 12-alpha-hydroxylase: CYP8B1.
- Chenodeoxycholoyl-CoA <=> Chenodeoxycholate. Chenodeoxycholoyl-CoA + AMP + Diphosphate <=> Chenodeoxycholate + CoA + ATP (R08743, EC 6.2.1.7). Catalysed by solute carrier family 27 (fatty acid transporter), member 5: SLC27A5.
- Episterol <=> 5,7,24(28)-Ergostatrienol. Episterol + 2 Ferrocytochrome b5 + Oxygen + 2 H+ <=> 5,7,24(28)-Ergostatrienol + 2 Ferricytochrome b5 + 2 H2O (R07505). Catalysed by Delta7-sterol 5-desaturase: 112301615, SC5D.
- 24-Methylenecholesterol <=> 24-epi-Campesterol. 24-Methylenecholesterol + NADPH + H+ <=> 24-epi-Campesterol + NADP+ (R11096, EC 1.3.1.-). Catalysed by Delta24-sterol reductase: DHCR24.
- beta-Alanine <=> beta-Alanyl-L-lysine. ATP + L-Lysine + beta-Alanine <=> ADP + Orthophosphate + beta-Alanyl-L-lysine (R00910, EC 6.3.2.11). Catalysed by carnosine synthase: CARNS1 (112317161).
- beta-Alanine <=> Carnosine. ATP + L-Histidine + beta-Alanine <=> ADP + Orthophosphate + Carnosine (R01164, EC 6.3.2.11). Catalysed by carnosine synthase: CARNS1.
- Carnosine <=> beta-Alanyl-N(pi)-methyl-L-histidine. S-Adenosyl-L-methionine + Carnosine <=> S-Adenosyl-L-homocysteine + beta-Alanyl-N(pi)-methyl-L-histidine (R02144, EC 2.1.1.22). Catalysed by carnosine N-methyltransferase: CARNMT1 (112300275).
- beta-Alanine <=> Carnosine. Carnosine + H2O <=> beta-Alanine + L-Histidine (R01166, EC 3.4.13.18, 3.4.13.20). Catalysed by beta-Ala-His dipeptidase: CNDP1 (112322841); cytosolic nonspecific dipeptidase: CNDP2 (112322720).
- beta-Alanine + N(pi)-Methyl-L-histidine <=> beta-Alanyl-N(pi)-methyl-L-histidine. ATP + N(pi)-Methyl-L-histidine + beta-Alanine <=> ADP + Orthophosphate + beta-Alanyl-N(pi)-methyl-L-histidine (R03286, EC 6.3.2.11). Catalysed by carnosine synthase: CARNS1.
- beta-Alanine + N(pi)-Methyl-L-histidine <=> beta-Alanyl-N(pi)-methyl-L-histidine. beta-Alanyl-N(pi)-methyl-L-histidine + H2O <=> beta-Alanine + N(pi)-Methyl-L-histidine (R03288, EC 3.4.13.20). Catalysed by beta-Ala-His dipeptidase: CNDP1.
- 3-Oxopropanoate <=> beta-Alanine. beta-Alanine + 2-Oxoglutarate <=> 3-Oxopropanoate + L-Glutamate (R00908, EC 2.6.1.19). Catalysed by 4-aminobutyrate aminotransferase / (S)-3-amino-2-methylpropionate transaminase: ABAT.
- Propanoyl-CoA <=> (S)-Methylmalonyl-CoA. (S)-Methylmalonyl-CoA <=> Propanoyl-CoA + CO2 (R00923, EC 4.1.1.-). Catalysed by ethylmalonyl-CoA/methylmalonyl-CoA decarboxylase: ECHDC1 (112297054).
- Methylmalonate <=> (R)-Methylmalonyl-CoA. Methylmalonate + CoA + ATP <=> (R)-Methylmalonyl-CoA + AMP + Diphosphate (R03383, EC 6.2.1.-). Catalysed by malonyl-CoA/methylmalonyl-CoA synthetase: ACSF3 (112300687).
- Propanoyl-CoA <=> 2-Methylacetoacetyl-CoA. Propanoyl-CoA + Acetyl-CoA <=> CoA + 2-Methylacetoacetyl-CoA (R00927, EC 2.3.1.16). Catalysed by acetyl-CoA acyltransferase 2: ACAA2; acetyl-CoA acyltransferase: HADHB; acetyl-CoA acyltransferase 1: ACAA1.
- Propanoyl-CoA <=> Enzyme N6-(S-propyldihydrolipoyl)lysine. Propanoyl-CoA + Enzyme N6-(dihydrolipoyl)lysine <=> CoA + Enzyme N6-(S-propyldihydrolipoyl)lysine (R10998, EC 2.3.1.168). Catalysed by 2-oxoisovalerate dehydrogenase E2 component (dihydrolipoyl transacylase): DBT.
- 2,5-Dichloro-4-oxohex-2-enedioate <=> 2,5-Dichloro-carboxymethylenebut-2-en-4-olide. 2,5-Dichloro-carboxymethylenebut-2-en-4-olide + H2O <=> 2,5-Dichloro-4-oxohex-2-enedioate (R06835, EC 3.1.1.45). Catalysed by carboxymethylenebutenolidase: CMBL (112321100).
- L-Glutamate <=> L-Glutamine. L-Glutamine + H2O <=> L-Glutamate + Ammonia (R00256, EC 3.5.1.2, 6.3.5.5). Catalysed by glutaminase: GLS (112307781), GLS2 (112319120); carbamoyl-phosphate synthase / aspartate carbamoyltransferase / dihydroorotase: CAD.
- 2-Oxoglutaramate <=> 2-Oxoglutarate. 2-Oxoglutaramate + H2O <=> 2-Oxoglutarate + Ammonia (R00269, EC 3.5.1.3). Catalysed by omega-amidase: NIT2 (112302547).
- L-Glutamate <=> (S)-1-Pyrroline-5-carboxylate. (S)-1-Pyrroline-5-carboxylate + NAD+ + 2 H2O <=> L-Glutamate + NADH + H+ (R00707, EC 1.2.1.88). Catalysed by 1-pyrroline-5-carboxylate dehydrogenase: 112298990, ALDH4A1.
- 2-Oxoglutarate <=> L-Glutamate. L-Glutamate + NAD+ + H2O <=> 2-Oxoglutarate + Ammonia + NADH + H+ (R00243, EC 1.4.1.3). Catalysed by glutamate dehydrogenase (NAD(P)+): GLUD1.
- Glycine + 2-Oxoglutarate <=> Glyoxylate + L-Glutamate. Glycine + H2O + Oxygen <=> Glyoxylate + Ammonia + Hydrogen peroxide (R00366, EC 1.4.3.3). Catalysed by D-amino-acid oxidase: DAO (112310794).
- Glyoxylate <=> Glycolate. Glycolate + NADP+ <=> Glyoxylate + NADPH + H+ (R00465, EC 1.1.1.79). Catalysed by glyoxylate/hydroxypyruvate reductase: GRHPR.
- Glyoxylate <=> (4R)-4-Hydroxy-2-oxoglutarate. (4R)-4-Hydroxy-2-oxoglutarate <=> Pyruvate + Glyoxylate (R00471, EC 4.1.3.16). Catalysed by 4-hydroxy-2-oxoglutarate aldolase: HOGA1 (112307109).
- (4R)-4-Hydroxy-2-oxoglutarate <=> L-erythro-4-Hydroxyglutamate. L-erythro-4-Hydroxyglutamate + 2-Oxoglutarate <=> (4R)-4-Hydroxy-2-oxoglutarate + L-Glutamate (R05052, EC 2.6.1.1). Catalysed by aspartate aminotransferase, cytoplasmic: GOT1, GOT1L1; aspartate aminotransferase, mitochondrial: GOT2.
- L-erythro-4-Hydroxyglutamate <=> L-1-Pyrroline-3-hydroxy-5-carboxylate. L-1-Pyrroline-3-hydroxy-5-carboxylate + NAD+ + 2 H2O <=> L-erythro-4-Hydroxyglutamate + NADH + H+ (R04444, EC 1.2.1.88). Catalysed by 1-pyrroline-5-carboxylate dehydrogenase: 112298990, ALDH4A1.
- L-erythro-4-Hydroxyglutamate <=> L-1-Pyrroline-3-hydroxy-5-carboxylate. L-1-Pyrroline-3-hydroxy-5-carboxylate + NADP+ + 2 H2O <=> L-erythro-4-Hydroxyglutamate + NADPH + H+ (R04445, EC 1.2.1.88). Catalysed by 1-pyrroline-5-carboxylate dehydrogenase: 112298990, ALDH4A1.
- L-erythro-4-Hydroxyglutamate <=> L-4-Hydroxyglutamate semialdehyde. L-erythro-4-Hydroxyglutamate + NADH + H+ <=> L-4-Hydroxyglutamate semialdehyde + NAD+ + H2O (R05051, EC 1.2.1.88). Catalysed by 1-pyrroline-5-carboxylate dehydrogenase: 112298990, ALDH4A1.
- L-Serine + Glyoxylate <=> Glycine + Hydroxypyruvate. L-Serine + Pyruvate <=> Hydroxypyruvate + L-Alanine (R00585, EC 2.6.1.51). Catalysed by alanine-glyoxylate transaminase / serine-glyoxylate transaminase / serine-pyruvate transaminase: AGXT.
- Pyridoxine <=> Pyridoxine phosphate. ATP + Pyridoxine <=> ADP + Pyridoxine phosphate (R01909, EC 2.7.1.35). Catalysed by pyridoxine kinase: PDXK (112308896).
- Pyridoxine <=> Pyridoxine phosphate. Pyridoxine + Orthophosphate <=> Pyridoxine phosphate + H2O (R01911, EC 3.1.3.74). Catalysed by pyridoxal phosphatase: PDXP (112322013); pyridoxal phosphate phosphatase PHOSPHO2: PHOSPHO2 (112322248).
- Hydroxypyruvate <=> 2-Hydroxy-3-oxopropanoate (R01394, EC 5.3.1.22). Catalysed by hydroxypyruvate isomerase: HYI (112314452).
- Glycine <=> L-2-Amino-3-oxobutanoic acid. Acetyl-CoA + Glycine <=> CoA + L-2-Amino-3-oxobutanoic acid (R00371, EC 2.3.1.29). Catalysed by glycine C-acetyltransferase: GCAT (112321893).
- L-Threonine <=> L-2-Amino-3-oxobutanoic acid. L-Threonine + NAD+ <=> L-2-Amino-3-oxobutanoic acid + NADH + H+ (R01465, EC 1.1.1.103). Catalysed by threonine 3-dehydrogenase: 112312226.
- L-Aspartate <=> N-Acetyl-L-aspartate. Acetyl-CoA + L-Aspartate <=> CoA + N-Acetyl-L-aspartate (R00487, EC 2.3.1.17). Catalysed by aspartate N-acetyltransferase: ASPNAT (112316663).
- L-Aspartate <=> N-Acetyl-L-aspartate. N-Acetyl-L-aspartate + H2O <=> Acetate + L-Aspartate (R00488, EC 3.5.1.15). Catalysed by aspartoacylase: ASPA (112308578).
- D-Aspartate <=> Oxaloacetate. D-Aspartate + H2O + Oxygen <=> Oxaloacetate + Ammonia + Hydrogen peroxide (R00359, EC 1.4.3.1). Catalysed by D-aspartate oxidase: DDO (112297011).
- Acetate <=> Acetyl-CoA. Acetyl-CoA + H2O <=> CoA + Acetate (R00227, EC 3.1.2.1). Catalysed by acetyl-CoA hydrolase: ACOT12 (112307478).
- Acetate <=> Acetyl adenylate. ATP + Acetate <=> Diphosphate + Acetyl adenylate (R00316, EC 6.2.1.1). Catalysed by acetyl-CoA synthetase: ACSS2, ACSS1.
- Acetyl adenylate <=> Acetyl-CoA. Acetyl adenylate + CoA <=> AMP + Acetyl-CoA (R00236, EC 6.2.1.1). Catalysed by acetyl-CoA synthetase: ACSS2, ACSS1.
- Acetaldehyde <=> Acetate. Acetaldehyde + NAD+ + H2O <=> Acetate + NADH + H+ (R00710, EC 1.2.1.3). Catalysed by aldehyde dehydrogenase (NAD+): ALDH1B1, ALDH3A2, ALDH16A1, ALDH2; aldehyde dehydrogenase family 9 member A1: ALDH9A1; aldehyde dehydrogenase family 7 member A1: ALDH7A1.
- Acetaldehyde <=> Acetate. Acetaldehyde + NADP+ + H2O <=> Acetate + NADPH + H+ (R00711, EC 1.2.1.5). Catalysed by aldehyde dehydrogenase (NAD(P)+): ALDH3A1, ALDH3B1, 112317149.
- Pyruvate <=> (R)-Lactate. (R)-Lactate + 2 Ferricytochrome c <=> Pyruvate + 2 Ferrocytochrome c + 2 H+ (R00197, EC 1.1.2.4). Catalysed by D-lactate dehydrogenase (cytochrome): LDHD (112300841).
- Acetyl phosphate <=> Acetate. Acetyl phosphate + H2O <=> Acetate + Orthophosphate (R00317, EC 3.6.1.7). Catalysed by acylphosphatase: ACYP2 (112297920), ACYP1 (112311374).
- Pyruvate <=> Acetyl-CoA. Pyruvate + CoA + NAD+ <=> Acetyl-CoA + CO2 + NADH + H+ (R00209, EC 1.2.1.104). Catalysed by pyruvate dehydrogenase E1 component subunit alpha: PDHA1 (112313353), PDHA2 (112317856); pyruvate dehydrogenase E1 component subunit beta: PDHB (112301271); dihydrolipoyl dehydrogenase: DLD; pyruvate dehydrogenase E2 component (dihydrolipoyllysine-residue acetyltransferase): DLAT (112314289).
- Pyruvate <=> (S)-Lactate. (S)-Lactate + NAD+ <=> Pyruvate + NADH + H+ (R00703, EC 1.1.1.27). Catalysed by L-lactate dehydrogenase: LDHAL6B (112297141), 112303278, 112303279, LDHB (112318301).
- Pyruvate <=> L-Cysteine. L-Cysteine + H2O <=> Hydrogen sulfide + Pyruvate + Ammonia (R00782, EC 4.4.1.1, 4.4.1.13). Catalysed by kynurenine---oxoglutarate transaminase / cysteine-S-conjugate beta-lyase / glutamine---phenylpyruvate transaminase: KYAT1, KYAT3; cystathionine gamma-lyase: CTH.
- L-Cystine <=> Thiocysteine. L-Cystine + H2O <=> Pyruvate + Ammonia + Thiocysteine (R02408, EC 4.4.1.1, 4.4.1.13). Catalysed by kynurenine---oxoglutarate transaminase / cysteine-S-conjugate beta-lyase / glutamine---phenylpyruvate transaminase: KYAT1, KYAT3; cystathionine gamma-lyase: CTH.
- L-Cysteate <=> 3-Sulfopyruvate. L-Cysteate + 2-Oxoglutarate <=> 3-Sulfopyruvate + L-Glutamate (R02433, EC 2.6.1.1). Catalysed by aspartate aminotransferase, cytoplasmic: GOT1, GOT1L1; aspartate aminotransferase, mitochondrial: GOT2.
- Pyruvate <=> Mercaptopyruvate. Mercaptopyruvate + Thioredoxin <=> Hydrogen sulfide + Pyruvate + Thioredoxin disulfide (R03105, EC 2.8.1.2). Catalysed by thiosulfate/3-mercaptopyruvate sulfurtransferase: TST (112321775), MPST (112321897).
- Mercaptopyruvate <=> L-Cysteine. L-Cysteine + 2-Oxoglutarate <=> Mercaptopyruvate + L-Glutamate (R00895, EC 2.6.1.3). Catalysed by cysteine transaminase: CISD1 (112305539).
- 3-Sulfinylpyruvate <=> 3-Sulfino-L-alanine. 3-Sulfino-L-alanine + 2-Oxoglutarate <=> 3-Sulfinylpyruvate + L-Glutamate (R02619, EC 2.6.1.1). Catalysed by aspartate aminotransferase, cytoplasmic: GOT1, GOT1L1; aspartate aminotransferase, mitochondrial: GOT2.
- 3-Sulfino-L-alanine <=> L-Cysteine. L-Cysteine + Oxygen <=> 3-Sulfino-L-alanine (R00893, EC 1.13.11.20). Catalysed by cysteine dioxygenase: CDO1 (112307227).
- L-Cysteine + [Enzyme]-cysteine <=> [Enzyme]-S-sulfanylcysteine. [Enzyme]-cysteine + L-Cysteine <=> [Enzyme]-S-sulfanylcysteine + L-Alanine (R07460, EC 2.8.1.7). Catalysed by cysteine desulfurase: NFS1 (112303967).
- 3-Sulfino-L-alanine <=> Hypotaurine. 3-Sulfino-L-alanine <=> Hypotaurine + CO2 (R02466, EC 4.1.1.15, 4.1.1.29). Catalysed by glutamate decarboxylase: GAD1, GAD2; sulfinoalanine decarboxylase / aspartate 1-decarboxylase: GADL1, CSAD.
- Taurine <=> L-Cysteate. L-Cysteate <=> Taurine + CO2 (R01682, EC 4.1.1.15, 4.1.1.29). Catalysed by glutamate decarboxylase: GAD1, GAD2; sulfinoalanine decarboxylase / aspartate 1-decarboxylase: GADL1, CSAD.
- Hypotaurine <=> Taurine. Hypotaurine + NADPH + H+ + Oxygen <=> Taurine + NADP+ + H2O (R12959, EC 1.8.1.-). Catalysed by dimethylaniline monooxygenase (N-oxide forming) / hypotaurine monooxygenase: 112297065, FMO2 (112298543), FMO3 (112298552), FMO5 (112317378).
- Mercaptopyruvate <=> L-Cysteine. L-Cysteine + 2-Oxoglutarate <=> Mercaptopyruvate + Glutamate (R00896, EC 2.6.1.1). Catalysed by aspartate aminotransferase, cytoplasmic: GOT1, GOT1L1; aspartate aminotransferase, mitochondrial: GOT2.
- Phosphoenolpyruvate <=> Pyruvate. Nucleoside triphosphate + Pyruvate <=> NDP + Phosphoenolpyruvate (R02320, EC 2.7.1.40). Catalysed by pyruvate kinase: PKM; pyruvate kinase isozymes R/L: PKLR.
- Oxaloacetate <=> L-Aspartate. L-Aspartate + H2O + Oxygen <=> Oxaloacetate + Ammonia + Hydrogen peroxide (R00357, EC 1.4.3.2). Catalysed by L-amino-acid oxidase: IL4I1.
- 2-Oxoglutarate <=> Succinyl-CoA. 2-Oxoglutarate + CoA + NAD+ <=> Succinyl-CoA + CO2 + NADH + H+ (R08549, EC 1.2.1.105). Catalysed by 2-oxoglutarate dehydrogenase E1 component: OGDHL, OGDH; dihydrolipoyl dehydrogenase: DLD; 2-oxoglutarate dehydrogenase E2 component (dihydrolipoamide succinyltransferase): DLST.
- D-Glutamate <=> D-Glutamine. D-Glutamine + H2O <=> D-Glutamate + Ammonia (R01579, EC 3.5.1.2). Catalysed by glutaminase: GLS, GLS2.
- D-Glutamate <=> 5-Oxo-D-proline. D-Glutamate <=> 5-Oxo-D-proline + H2O (R01583, EC 4.2.1.48). Catalysed by D-glutamate cyclase: DGLUCY (112311934).
- trans,trans-Farnesyl diphosphate <=> Squalene. 2 trans,trans-Farnesyl diphosphate + NADPH + H+ <=> Squalene + 2 Diphosphate + NADP+ (R06223, EC 2.5.1.21). Catalysed by farnesyl-diphosphate farnesyltransferase: FDFT1.
- Lanosterol <=> 4,4-Dimethyl-5alpha-cholesta-8,14,24-trien-3beta-ol. Lanosterol + 6 Reduced ferredoxin + 6 H+ + 3 Oxygen <=> 4,4-Dimethyl-5alpha-cholesta-8,14,24-trien-3beta-ol + Formate + 6 Oxidized ferredoxin + 4 H2O (R12323, EC 1.14.15.36). Catalysed by sterol 14alpha-demethylase: CYP51A1.
- Zymosterol <=> 5alpha-Cholesta-7,24-dien-3beta-ol (R04804, EC 5.3.3.5). Catalysed by cholestenol Delta-isomerase: EBP.
- Desmosterol <=> Cholesterol. Cholesterol + NADP+ <=> Desmosterol + H+ + NADPH (R01457, EC 1.3.1.72). Catalysed by Delta24-sterol reductase: DHCR24.
- 7-Dehydrodesmosterol <=> 7-Dehydrocholesterol. 7-Dehydrodesmosterol + NADPH + H+ <=> 7-Dehydrocholesterol + NADP+ (R07507, EC 1.3.1.72). Catalysed by Delta24-sterol reductase: DHCR24.
- Lathosterol <=> 5alpha-Cholesta-7,24-dien-3beta-ol. Lathosterol + NADP+ <=> 5alpha-Cholesta-7,24-dien-3beta-ol + NADPH + H+ (R05703, EC 1.3.1.72). Catalysed by Delta24-sterol reductase: DHCR24.
- 2-Methylpropanoyl-CoA <=> 2-Methylprop-2-enoyl-CoA. 2-Methylpropanoyl-CoA + Acceptor <=> 2-Methylprop-2-enoyl-CoA + Reduced acceptor (R02661, EC 1.3.8.1, 1.3.8.5, 1.3.8.7, 1.3.99.-). Catalysed by butyryl-CoA dehydrogenase: ACADS; acyl-CoA dehydrogenase: ACADM; short-chain 2-methylacyl-CoA dehydrogenase: ACADSB; isobutyryl-CoA dehydrogenase: ACAD8 (112301807).
- 2-Methylprop-2-enoyl-CoA <=> (S)-3-Hydroxyisobutyryl-CoA. 2-Methylprop-2-enoyl-CoA + H2O <=> (S)-3-Hydroxyisobutyryl-CoA (R04224, EC 4.2.1.17). Catalysed by enoyl-CoA hydratase: ECHS1; enoyl-CoA hydratase / 3-hydroxyacyl-CoA dehydrogenase / 3,2-trans-enoyl-CoA isomerase: EHHADH; enoyl-CoA hydratase / long-chain 3-hydroxyacyl-CoA dehydrogenase: HADHA.
- (S)-3-Hydroxyisobutyryl-CoA <=> (S)-3-Hydroxyisobutyrate. (S)-3-Hydroxyisobutyryl-CoA + H2O <=> CoA + (S)-3-Hydroxyisobutyrate (R05064, EC 3.1.2.4). Catalysed by 3-hydroxyisobutyryl-CoA hydrolase: HIBCH.
- (S)-3-Hydroxyisobutyrate <=> (S)-Methylmalonate semialdehyde. (S)-3-Hydroxyisobutyrate + NAD+ <=> (S)-Methylmalonate semialdehyde + NADH + H+ (R05066, EC 1.1.1.31). Catalysed by 3-hydroxyisobutyrate dehydrogenase: HIBADH (112306843).
- (S)-Methylmalonate semialdehyde <=> Propanoyl-CoA. (S)-Methylmalonate semialdehyde + CoA + NAD+ <=> Propanoyl-CoA + CO2 + NADH + H+ (R00935, EC 1.2.1.27). Catalysed by malonate-semialdehyde dehydrogenase (acetylating) / methylmalonate-semialdehyde dehydrogenase: ALDH6A1.
